Reactions with no subsystem in Enterococcus faecium DO
Subsystem of 333849.47 (emmamglass/PATHGENN), a genome-scale metabolic model of Enterococcus faecium DO. It holds 94 reactions and 129 genes.
Identifiers like pmob:HG718_01310 are KEGG genes, often of other species, which seem to stand in for this genome's matching genes.

- Adenylylselenate + ATP <=> 3'-Phosphoadenylylselenate + ADP + H+ in the cytosol. ATP:adenylylsulfate 3'-phosphotransferase (EC 2.7.1.25), encoded by pmob:HG718_01310 or rpe:RPE_1761 or fer:FNB15_04195 or nmv:NITMOv2_0338 or gak:X907_0578 or rpd:RPD_1153.
- Fructoselysine 6-phosphate + H2O <=> D-Lysine + beta-D-Glucose 6-phosphate in the cytosol. R08125 (EC 3.5.-.-), encoded by bacq:DOE78_04960 or efu:HMPREF0351_12896 or efu:HMPREF0351_12884 or lbw:C3V36_08200 or bum:AXG89_20475.
- cellobiose 6-phoshate + H2O <=> beta-D-Glucose + beta-D-Glucose 6-phosphate in the cytosol. 6-Phospho-Beta-D-Glucosyl-(1->4)-D-Glucose 6-Phosphoglucohydrolase (EC 3.2.1.86), encoded by efc:EFAU004_00371 or efc:EFAU004_00325 or efu:HMPREF0351_11990 or efu:HMPREF0351_10627 or efu:HMPREF0351_12922 or sof:NCTC11214_02786 or efc:EFAU004_00368 or efc:EFAU004_02287 or efu:HMPREF0351_11991 or efc:EFAU004_00612 or efc:EFAU004_00602 or efc:EFAU004_01250.
- 2-Inosose => D-2,3-Diketo 4-deoxy-epi-inositol + H2O in the cytosol. R05659, encoded by tes:BW730_14045.
- Base Q + tRNA guanine <=> tRNA queuine + Guanine in the cytosol. tRNA-guanine:queuine tRNA-ribosyltransferase (EC 2.4.2.29), encoded by efu:HMPREF0351_10202 or psf:PSE_3210.
- dTDPglucose <=> dTDP-galactose in the cytosol. dTDPglucose 4-epimerase (EC 5.1.3.2), encoded by baco:OXB_0094 or efc:EFAU004_01744 or efau:EFAU085_00967.
- 2-Dehydro-D-galactonate + NADP <=> 2,5-diketo-D-gluconate + NADPH + H+ in the cytosol. 2-dehydro-L-idonate:NADP+ 5-oxidoreductase (EC 1.1.1.274), encoded by mmil:sm9_1609.
- ATP + D-Fructose <=> D-fructose-6-phosphate + ADP + H+ in the cytosol. Fructokinase (EC 2.7.1.1, 2.7.1.4), encoded by ehr:EHR_13555 or efu:HMPREF0351_13042 or efc:EFAU004_01835 or efc:EFAU004_02555 or efc:EFAU004_00683 or efu:HMPREF0351_10292.
- tRNA uridine + C15812 + ATP <=> tRNA containing s2U + C15811 + PPi + AMP in the cytosol. [enzyme]-S-sulfanylcysteine:tRNA-uridine sulfurtransferase(ATP-hydrolysing) (EC 2.8.1.4), encoded by efc:EFAU004_00542.
- N-Acetylmuramoyl-Ala + H2O <=> N-Acetyl-D-muramoate + L-Alanine in the cytosol. N-Acetylmuramoyl-Ala amidohydrolase (EC 3.5.1.28), encoded by cdj:BFC22_03470 or efc:EFAU004_01905 or ssr:SALIVB_1124 or efau:EFAU085_00803 or bcq:BCQ_2919 or cth:Cthe_0605 or roc:HF520_02550 or efc:EFAU004_02112 or stc:str2006.
- 0.05 L-Tryptophan + 0.5 L-Alanine + 0.25 L-Arginine + 0.5 L-Asparagine + 0.5 L-Aspartate + 0.05 L-Cysteine + 0.25 L-Glutamine + 0.5 L-Glutamate + 0.5 Glycine + 0.05 L-Histidine + 0.5 L-Isoleucine + 0.5 L-Leucine + 0.5 L-Lysine + 0.25 L-Methionine + 0.5 L-Phenylalanine + 0.25 L-Proline + 0.5 L-Serine + 0.5 L-Threonine + 0.25 L-Tyrosine + 0.5 L-Valine + H2O + 20 ATP => Protein biosynthesis + 20 ADP + 20 Phosphate in the cytosol. Protein biosynthesis, no gene assigned.
- 0.4 Protein biosynthesis + 0.15 RNA transcription + 0.05 DNA replication + 0.05 Lipid + 0.2 Cell Wall polymer + 0.2 Cofactor Pool + 20 H2O + 20 ATP => Biomass + 20 ADP + 20 Phosphate in the cytosol. Biomass Reaction, no gene assigned.
- D-Glc-beta-(1->4)-Glc-alpha-1-diphospho-ditrans,octacis-undecaprenol + GDP-mannose <=> GDP + D-Man-alpha-(1->3)-D-Glc-beta-(1->4)-D-Glc-alpha-1-diphospho-ditrans,octacis-undecaprenol in the cytosol. GDP-mannose:D-Glc-beta-(1->4)-Glc-alpha-1-diphospho-ditrans,octacis-undecaprenol 3-alpha-mannosyltransferase (EC 2.4.1.252), encoded by fes:HER31_17020.
- 2 GTP <=> cdiGMP + 2 PPi + 2 H+ in the cytosol. Pled (EC 2.7.7.65), encoded by nap:C3L23_05350 or ade:Adeh_2393 or kst:KSMBR1_1896 or caby:Cabys_1654 or alp:LPB137_03155 or ahs:AHALO_0538 or asoc:CB4_03438 or wsu:WS0414 or mfz:AOB57_012800 or dba:Dbac_1483 or gba:J421_2715.
- H2O + NAD + UDP-glucose => UDPglucuronate + NADH + 4 H+ in the cytosol. Udp Glucose Nad 6 Oxidoreductase, encoded by coo:CCU_15170 or efu:HMPREF0351_11959.
- N-Acetyl-beta-D-galactosaminyl-(1->4)-beta-D- glucuronosylproteoglycan + UDPglucuronate <=> beta-D-Glucuronosyl-(1->3)-N-acetyl-beta-D-galactosaminyl-(1->4)- beta-D-glucuronosylproteoglycan + UDP in the cytosol. Alpha-D-Glucuronate:N-Acetyl-Beta-D-Galactosaminyl-(1->4)-Beta-D-Glucuronosyl-Proteoglycan 3-Beta-Glucuronosyltransferase (EC 2.4.1.226), encoded by this:HZT40_01820 or pmu:PM0775 or this:HZT40_01845.
- NADH + H+ + Oxidized glutathione <=> NAD + 2 GSH in the cytosol. glutathione-disulfide reductase (EC 1.8.1.7), encoded by llm:llmg_2331 or efc:EFAU004_01155 or efc:EFAU004_02846.
- D-Glucuronyl-N-acetyl-1,3-beta-D-galactosaminylproteoglycan + UDP-N-acetyl-D-galactosamine <=> N-Acetyl-beta-D-galactosaminyl-1,4-beta-D-glucuronyl-N-acetyl-1,3- beta-D-galactosaminylproteoglycan + UDP in the cytosol. Udp-N-Acetyl-D-Galactosamine:D-Glucuronyl-N-Acetyl-1,3-Beta-D-Galactosaminylproteoglycan Beta-1,4-N-Acetylgalactosaminyltransferase (EC 2.4.1.175), encoded by this:HZT40_01820 or pmu:PM0775 or this:HZT40_01845.
- 5beta-Cholestane-3alpha,7alpha,26-triol + NAD <=> 3alpha,7alpha-Dihydroxy-5beta-cholestan-26-al + NADH + H+ in the cytosol. rxn03282 (EC 1.1.1.1), encoded by bal:BACI_c34570 or lros:LROSL1_0248 or reh:H16_B1699.
- H2S2O3 + O-Acetyl-L-serine + trdrd <=> L-Cysteine + Acetate + H+ + Sulfite + trdox in the cytosol. O3-Acetyl-L-serine acetate-lyase (adding hydrogen sulfide) (EC 2.5.1.47, 2.5.1.49), encoded by efu:HMPREF0351_11313 or mgy:MGMSRv2__0393 or efc:EFAU004_00464 or efau:EFAU085_01339.
- Malonate + Acetyl-ACP + H+ <=> Acetate + Malonyl-acyl-carrierprotein- in the cytosol. acetyl-[acyl-carrier-protein]: malonateS-[acyl-carrier-protein]transferase (EC 2.3.1.187), encoded by efc:EFAU004_00346.
- 16 NADPH + 15 H+ + Acetoacetyl-ACP + 7 Malonyl-acyl-carrierprotein- => 8 H2O + 16 NADP + 7 CO2 + 7 ACP + Octadecanoyl-ACP in the cytosol. Fatty Acid Biosynthesis (N-C18:0), no gene assigned.
- ATP + Palmitate + ACP => Palmitoyl-ACP + PPi + AMP + 2 H+ in the cytosol. Palmitate-[Acyl-Carrier-Protein] Ligase (EC 6.2.1.20), no gene assigned.
- 1-hexadecanoyl-sn-glycerol 3-phosphate + H+ + Palmitoyl-ACP => 1,2-dihexadecanoyl-sn-glycerol 3-phosphate + ACP in the cytosol. 1-hexadecanoyl-sn-glycerol 3-phosphate O-acyltransferase (n-C16:0) (EC 2.3.1.51), no gene assigned.
- 1,2-dihexadecanoyl-sn-glycerol 3-phosphate + CTP => CDP-1,2-dihexadecanoylglycerol + PPi + H+ in the cytosol. CDP-diacylglycerol synthetase (n-C16:0) (EC 2.7.7.41), no gene assigned.
- Glycerol-3-phosphate + CDP-1,2-dihexadecanoylglycerol => Phosphatidylglycerophosphate dihexadecanoyl + CMP in the cytosol. Phosphatidylglycerol synthase (n-C16:0) (EC 2.7.8.5), no gene assigned.
- 0.005 Phosphatidylglycerophosphate ditetradecanoyl + 0.005 Phosphatidylglycerophosphate dihexadecanoyl + 0.005 Phosphatidylglycerol dioctadecanoyl + 0.005 Diglucosyl-1,2 dipalmitoylglycerol + 0.005 Diglucosyl-1,2 dimyristoylglycerol + 0.005 Monoglucosyl-1,2 dipalmitoylglycerol + 0.005 Monoglucosyl-1,2 dimyristoylglycerol => Lipid in the cytosol. Lipid composition, no gene assigned.
- H2O + 1,2-dihexadecanoyl-sn-glycerol 3-phosphate => Phosphate + H+ + 1,2-Diacyl-sn-glycerol dihexadecanoyl in the cytosol. Phosphatidate phosphatase (n-C16:0) (EC 3.1.3.4), no gene assigned.
- 1,2-Diacyl-sn-glycerol dihexadecanoyl + UDP-glucose => UDP + Monoglucosyl-1,2 dipalmitoylglycerol in the cytosol. palmitoyl-UDP-glucosyltransferase (monoglucosyl), no gene assigned.
- Monoglucosyl-1,2 dipalmitoylglycerol + UDP-glucose => Diglucosyl-1,2 dipalmitoylglycerol + UDP in the cytosol. palmitoyl-UDP-glucosyltransferase (diglucosyl), no gene assigned.
- Octadecanoyl-ACP + H+ + Glycerol-3-phosphate => 1-octadecanoyl-sn-glycerol 3-phosphate + ACP in the cytosol. glycerol-3-phosphate acyltransferase (C18:0) (EC 2.3.1.15), no gene assigned.
- 1-octadecanoyl-sn-glycerol 3-phosphate + 2 H+ + Octadecanoyl-ACP => 1,2-dioctadecanoyl-sn-glycerol 3-phosphate + ACP in the cytosol. 1-octadecanoyl-sn-glycerol 3-phosphate O-acyltransferase (n-C18:0) (EC 2.3.1.51), no gene assigned.
- CTP + 1,2-dioctadecanoyl-sn-glycerol 3-phosphate => CDP-1,2-dioctadecanoylglycerol + PPi + H+ in the cytosol. CDP-diacylglycerol synthetase (n-C18:0) (EC 2.7.7.41), no gene assigned.
- Glycerol-3-phosphate + CDP-1,2-dioctadecanoylglycerol => CMP + Phosphatidylglycerophosphate dioctadecanoyl in the cytosol. Phosphatidylglycerol synthase (n-C18:0) (EC 2.7.8.5), no gene assigned.
- Phosphatidylglycerophosphate dioctadecanoyl + H2O => Phosphatidylglycerol dioctadecanoyl + Phosphate + H+ in the cytosol. phosphatidylglycerol phosphate phosphatase (n-C18:0) (EC 3.1.3.27), no gene assigned.
- 3 H2O + NADP + H2S <=> NADPH + 5 H+ + Sulfite in the cytosol. Hydrogen Sulfide Nadp Oxidoreductase, encoded by rpc:RPC_0660 or git:C6V83_07625.
- ATP + L-Tyrosine + L-Cysteine + 1-deoxy-D-xylulose5-phosphate => 4-Hydroxy-benzylalcohol + H2O + CO2 + PPi + AMP + L-Alanine + 2 H+ + 4-Methyl-5--2-phosphoethyl-thiazole in the cytosol. thiazole phosphate synthesis, no gene assigned.
- 4-Hydroxy-benzylalcohol + NAD => NADH + H+ + p-Hydroxybenzaldehyde in the cytosol. 4-hydroxy-benzyl-alcohol dehydrogenase, no gene assigned.
- H2O + Melibiose <=> Galactose + ALPHA-D-GLUCOSE in the cytosol. Melibiose Galactohydrolase (Glc-A), encoded by efc:EFAU004_01585.
- D-Glucose + Galactose => LACT + H2O in the cytosol. B-Galactosidase (EC 3.2.1.108, 3.2.1.23), encoded by efau:EFAU085_01667 or efc:EFAU004_01583 or pmw:B2K_29645 or efu:HMPREF0351_12989 or fmg:HYN48_03960.
- 14 Farnesylfarnesylgeraniol + 37 1-4-Dihydroxy-2-naphthoate <=> 27 CO2 + 14 PPi + 135 H+ + 47 2dmmq7 in the cytosol. R05617_c, encoded by efau:EFAU085_02903.
- Glycodeoxycholate + H2O <=> Deoxycholate + Glycine in the cytosol. Glycodeoxycholate amidohydrolase (EC 3.5.1.24), encoded by efc:EFAU004_01892 or efc:EFAU004_01766 or efau:EFAU085_01787.
- Taurodeoxycholate + H2O <=> Taurine + Deoxycholate in the cytosol. Taurodeoxycholate amidohydrolase (EC 3.5.1.24), encoded by efc:EFAU004_01892 or efc:EFAU004_01766 or efau:EFAU085_01787.
- Adenosine 3-5-bisphosphate + H2O => Phosphate + AMP in the cytosol. 3'(2'),5'-BISPHOSPHATE-NUCLEOTIDASE-RXN (EC 3.1.3.7), encoded by dat:HRM2_10850 or dps:DP2611 or pri:PRIO_2916 or ssg:Selsp_1150 or efc:EFAU004_02240 or nth:Nther_0095.
- tRNA with a 3' cytidine + CTP <=> tRNA with a 3' CC + PPi + H+ in the cytosol. CTP:tRNA cytidylyltransferase (EC 2.7.7.72), encoded by efc:EFAU004_01199 or efu:HMPREF0351_11116.
- tRNA with a 3' CC + ATP <=> tRNA with a 3' CCA end + PPi + H+ in the cytosol. ATP:tRNA adenylyltransferase (EC 2.7.7.72), encoded by efc:EFAU004_01199 or efu:HMPREF0351_11116.
- Acyl-[acyl-carrier protein] + NADP <=> trans-2,3-Dehydroacyl-[acyl-carrier protein] + NADPH + H+ in the cytosol. 1.3.1.10-RXN (EC 1.3.1.104, 1.3.1.39), encoded by efc:EFAU004_01026.
- Vitamin K + NADH + H+ <=> Reduced Vitamin K + NAD in the cytosol. NADH:(quinone-acceptor) oxidoreductase (EC 1.6.5.2), encoded by efc:EFAU004_02679 or cvi:CV_0290 or dgi:Desgi_2643.
- 4-Carboxy-4-hydroxy-2-oxoadipate <=> 4-Carboxy-2-oxo-3-hexenedioate + H2O in the cytosol. 4-Carboxy-4-hydroxy-2-oxoadipate hydro-lyase (EC 4.2.1.80), encoded by ebw:BWG_0239.
- Cyanoglycoside + H2O <=> Cyanohydrin + D-Glucose in the cytosol. Cyanoglycoside glucohydrolase (EC 3.2.1.21), encoded by eft:M395_03035 or now:GBF35_11770 or noa:BKM31_32915.
- Cobalt-precorrin 6B + 2 S-Adenosyl-L-methionine <=> Cobalt-precorrin 8 + CO2 + 2 S-Adenosyl-homocysteine + H+ in the cytosol. precorrin-6Y C5,15-methyltransferase (decarboxylating) (EC 2.1.1.132), encoded by cbv:U729_256.
- H2O + 2 NAD + L-Histidinol <=> 2 NADH + 3 H+ + L-Histidine in the cytosol. Histidinol dehydrogenase (EC 1.1.1.23), encoded by bcv:Bcav_2396.
- H2O + ATP + Selenomethionine <=> Se-Adenosylselenomethionine + Phosphate + PPi + H+ in the cytosol. Atp:L-Selenomethione S-Adenosyltransferase (EC 2.5.1.6), encoded by efc:EFAU004_02593.
- (2Z,6Z,10Z,14Z,18Z,22Z,26Z,30Z,34E,38E)-3,7,11,15,19,23,27,31,35,39,43-undecamethyltetratetraconta-2,6,10,14,18,22,26,30,34,38,42-undecaen-1-yl phosphate + UDP-glucose <=> alpha-D-Glucopyranosyl-diphospho-ditrans,octacis-undecaprenol + UMP in the cytosol. UDP-glucose:ditrans,octacis-undecaprenyl-phosphate glucose phosphotransferase (EC 2.7.8.31), encoded by hmu:Hmuk_1450 or saci:Sinac_5390 or agv:OJF2_64560.
- Methanol + H2O2 => Formaldehyde + 2 H2O in the cytosol. Methanol Hydrogen Peroxide Oxidoreductase (EC 1.11.1.21, 1.11.1.6, 1.11.1.7), encoded by rsa:RSal33209_0845.
- H2O + 1,3-Bisphospho-D-glycerate => Phosphate + H+ + 3-Phosphoglycerate in the cytosol. Acylphosphatase (EC 3.6.1.7), encoded by efc:EFAU004_01940.
- Purine + Ribose 1-phosphate => Nebularine + Phosphate in the cytosol. Purine-Nucleoside:Phosphate Ribosyltransferase (EC 2.4.2.1), encoded by efc:EFAU004_00086 or efc:EFAU004_00085.
- NADH + 2 H+ + Riboflavin <=> Reduced riboflavin + NAD in the cytosol. Reduced-Riboflavin:Nad+ Oxidoreductase (EC 1.5.1.30, 1.5.1.41), encoded by lde:LDBND_1905.
- NADH + FAD + H+ <=> FADH2 + NAD in the cytosol. Fadh2:Nad+ Oxidoreductase (EC 1.5.1.37), encoded by lde:LDBND_1905.
- Monocarboxylic acid amide + H2O <=> NH3 + Carboxylic acid in the cytosol. Monocarboxylic acid amide amidohydrolase (EC 3.5.1.4), encoded by lagg:B0E33_10030 or vei:Veis_0353 or efc:EFAU004_00894.
- NADP + 6-O-phosphonato-alpha-D-glucopyranose <=> NADPH + H+ + 6-phospho-D-glucono-1-5-lactone in the cytosol. Glucose 6-Phosphate Dehydrogenase (G6P-A) (EC 1.1.1.49), encoded by efc:EFAU004_00777.
- 1,2-Diacyl-3-O-(alpha-D-glucopyranosyl)-sn-glycerol + UDP-glucose <=> Glcalpha1->2Glcalpha1->3acyl2Gro + UDP in the cytosol. Udp-Glucose:1,2-Diacyl-3-O-(Alpha-D-Glucopyranosyl)-Sn-Glycerol (1->2) Glucosyltransferase (EC 2.4.1.208), encoded by efc:EFAU004_01330.
- Pyruvate + 2-Hydroxyethyl-ThPP <=> TPP + (2S)-2-hydroxy-2-methyl-3-oxobutanoate in the cytosol. (S)-2-Acetolactate pyruvate-lyase (carboxylating) (EC 2.2.1.6), encoded by efc:EFAU004_01802.
- 2-Oxobutyrate + 2-Hydroxyethyl-ThPP <=> 2-Aceto-2-hydroxybutanoate + TPP in the cytosol. (S)-2-Aceto-2-hydroxybutanoate pyruvate-lyase (carboxylating) (EC 2.2.1.6), encoded by efc:EFAU004_01802.
- Pyruvate + 2-Hydroxyethyl-ThPP <=> TPP + ALCTT in the cytosol. 2-Acetolactate pyruvate-lyase (carboxylating) (EC 2.2.1.6), encoded by efc:EFAU004_01802.
- NAD + 4-(Phosphonooxy)-threonine => NADH + CO2 + 3-Amino-2-oxopropyl phosphate in the cytosol. 4-(phosphonooxy)threonine:NAD oxidoreductase (EC 1.1.1.262), encoded by rhj:HZY79_12550.
- Se-Methylselenocysteine + (5-L-Glutamyl)-peptide <=> 5-L-Glutamyl-Se-methylselenocysteine + Peptide in the cytosol. (5-L-Glutamyl)-Peptide:Se-Methylselenocysteine 5-Glutamyltransferase (EC 2.3.2.2), encoded by hpaz:K756_11830.
- Leukotriene C4 + H2O <=> LTD4 + 2-Aminoglutaric acid in the cytosol. gamma-glutamyltranspeptidase family protein (EC 2.3.2.2), encoded by hpaz:K756_11830.
- 2-Aminoglutaric acid + H+ + L-3-Cyanoalanine => gamma-Glutamyl-3-aminopropiononitrile + H2O + CO2 in the cytosol. Gamma Glutamyl Beta Aminopropiononitrile Amidohydrolase, encoded by hpaz:K756_11830.
- ATP + N-Acetyl-beta-D-glucosamine <=> 2-acetamido-2-deoxy-1-O-phosphonato-alpha-D-glucopyranose + ADP + H+ in the cytosol. ATP:N-acetyl-D-glucosamine 1-phosphotransferase (EC 2.7.1.162), encoded by mro:MROS_1678.
- NAD + Dihydrolipoamide <=> NADH + H+ + Lipoamide in the cytosol. Dihydrolipoamide Dehydrogenase (EC 1.8.1.4), encoded by efc:EFAU004_01091.
- Lipoamide + Pyruvate + H+ => S-Acetyldihydrolipoamide + CO2 in the cytosol. PYRUVATEDECARB-RXN (EC 1.2.4.1), encoded by efc:EFAU004_01094 or efc:EFAU004_01093.
- H+ + 3-Methyl-2-oxobutanoate + Lipoamide => S-(2-Methylpropionyl)-dihydrolipoamide + CO2 in the cytosol. 3-Methyl-2-Oxobutanoate:Lipoamide Oxidoreductase(Decarboxylating And Acceptor-2-Methylpropanoylating) (EC 1.2.4.4), encoded by vbs:EGM51_15505.
- 2-Oxo-3-methylvalerate + H+ + Lipoamide <=> S-(2-Methylbutanoyl)-dihydrolipoamide + CO2 in the cytosol. 2-oxoisovalerate dehydrogenase, putative / 3-methyl-2-oxobutanoate dehydrogenase, putative / branched-chain alpha-keto acid dehydrogenase E1 alpha subunit, putative (EC 1.2.4.4), encoded by vbs:EGM51_15505.
- dATP + 0.5 dCTP + TTP + 0.5 dGTP + 4 ATP + H2O => DNA replication + 4 ADP + 4 Phosphate + PPi in the cytosol. DNA replication, no gene assigned.
- H2O + 7 ATP + 14 NADPH + 8 Acetyl-CoA + 6 H+ => 14 NADP + 7 ADP + 7 Phosphate + 8 CoA + Palmitate in the cytosol. FA_Synth, no gene assigned.
- Undecaprenyl-diphospho-N-acetylmuramoyl-(N-acetylglucosamine)-L-alanyl-gamma-D-glutamyl-L-lysyl-D-alanyl-D-alanine + Undecaprenyl-diphospho-N-acetylmuramoyl--N-acetylglucosamine-L-ala-D-glu-meso-2-6-diaminopimeloyl-D-ala-D-ala + 4 ATP + H2O => generic peptidoglycan (mass) + Bactoprenyl diphosphate + 0.5 D-Alanine + 4 ADP + 4 Phosphate in the cytosol. Peptidoglycan synthesis, no gene assigned.
- 0.05 Teichoic acid + 1.5 generic peptidoglycan (mass) => Cell Wall polymer in the cytosol. Gram positive cell wall biosynthesis, no gene assigned.
- H2O + AIR => 2 Formate + 4 H+ + 4-Amino-5-phosphomethyl-2-methylpyrimidine in the cytosol. 4-amino-2-methyl-5-phosphomethylpyrimidine synthetase, no gene assigned.
- 0.005 ABEE + 0.005 Mn2+ + 0.005 Na+ + 0.005 BIOT + 0.005 PAN + 0.005 Pyridoxol + 0.005 Folate + 0.005 Nicotinamide + 0.005 Riboflavin + 0.005 Thiamin + 0.005 Co2+ + 0.005 Mg + 0.005 Ca2+ + 0.005 Fe2+ + 0.005 K+ + 0.005 Cl- + 0.005 Acetyl-CoA + 0.0005 CoA + 0.0005 FAD + 0.005 NAD + 0.005 NADH + 0.005 NADP + 0.005 NADPH + 0.005 ATP + 0.005 ADP + 0.5 Phosphate + 0.005 PPi + 0.005 GTP + 0.005 GDP => Cofactor Pool in the cytosol. Cofactor Pool, no gene assigned.
- CDPglycerol + N-Acetyl-beta-D-mannosaminyl-1,4-N-acetyl-D- glucosaminyldiphosphoundecaprenol => Teichoic acid + CMP in the cytosol. Teichoic acid biosynthesis, no gene assigned.
- Iminoaspartate + H2O => NH3 + Oxaloacetate in the cytosol. RXN-9771, no gene assigned.
- Glycerol-3-phosphate + Myristoyl-ACP => ACP + 1-tetradecanoyl-sn-glycerol 3-phosphate in the cytosol. glycerol-3-phosphate acyltransferase (C14:0) (EC 2.3.1.15), no gene assigned.
- 1-tetradecanoyl-sn-glycerol 3-phosphate + H+ + Myristoyl-ACP => 1,2-ditetradecanoyl-sn-glycerol 3-phosphate + ACP in the cytosol. 1-tetradecanoyl-sn-glycerol 3-phosphate O-acyltransferase (n-C14:0) (EC 2.3.1.51), no gene assigned.
- H2O + 1,2-ditetradecanoyl-sn-glycerol 3-phosphate => 1,2-Diacyl-sn-glycerol ditetradecanoyl + Phosphate + H+ in the cytosol. Phosphatidate phosphatase (n-C14:0) (EC 3.1.3.4), no gene assigned.
- UDP-glucose + 1,2-Diacyl-sn-glycerol ditetradecanoyl => UDP + Monoglucosyl-1,2 dimyristoylglycerol in the cytosol. myristoyl-UDP-glucosyltransferase (monoglucosyl), no gene assigned.
- Monoglucosyl-1,2 dimyristoylglycerol + UDP-glucose => Diglucosyl-1,2 dimyristoylglycerol + UDP in the cytosol. myristoyl-UDP-glucosyltransferase (diglucosyl), no gene assigned.
- CTP + 1,2-ditetradecanoyl-sn-glycerol 3-phosphate => CDP-1,2-ditetradecanoylglycerol + PPi + H+ in the cytosol. CDP-diacylglycerol synthetase (n-C14:0) (EC 2.7.7.41), no gene assigned.
- Glycerol-3-phosphate + CDP-1,2-ditetradecanoylglycerol => Phosphatidylglycerophosphate ditetradecanoyl + CMP in the cytosol. Phosphatidylglycerol synthase (n-C14:0) (EC 2.7.8.5), no gene assigned.
- 0.5 CTP + 0.5 UTP + 2 ATP + 0.5 GTP + H2O => RNA transcription + 2 ADP + 2 Phosphate + PPi in the cytosol. RNA transcription, no gene assigned.
- H+ + Glycerol-3-phosphate + Palmitoyl-CoA => CoA + 1-hexadecanoyl-sn-glycerol 3-phosphate in the cytosol. Glycerol-3-Phosphate: Acyl-Coa Acyltransferase (16:0) (EC 2.3.1.15), no gene assigned.
- Holo-[carboxylase] + ATP + H2CO3 <=> Carboxybiotin-carboxyl-carrier protein + ADP + Phosphate + H+ in the cytosol. biotin carboxylase (EC 6.3.4.14), encoded by efc:EFAU004_01317.
- Acetyl-CoA + Carboxybiotin-carboxyl-carrier protein <=> Malonyl-CoA + Holo-[carboxylase] in the cytosol. Acetyl-Coa Carboxylase (Biotin-Dependent) (EC 6.4.1.2), encoded by efc:EFAU004_01316 or efc:EFAU004_01315.
- Acetyl-CoA + H+ + Malonyl-CoA => CoA + CO2 + Acetoacetyl-CoA in the cytosol. Acetyl-Coa:Malonyl-Coa C-Acetyltransferase (Decarboxylating) (EC 2.3.1.194), no gene assigned.